Starch and sucrose metabolism in an organism or community that the file does not name
Subsystem of SRR9220579.asm1 (Gibbons-Lab/2021_microbiome_course_data), a genome-scale metabolic model of an organism or community that the file does not name. It holds 14 reactions and 14 genes.
The model file names no subsystems; reactions are grouped by the subsystem or pathway that their identifiers have in BiGG, VMH, KEGG or MetaCyc, so a group may be only a fragment of its pathway.

reaction | equation | compartment | EC | gene rule | PMID
6PHBG_2 | Cellobiose 6 phosphate C12H21O14P + H2O → D-Glucose 6-phosphate + D-Glucose + 2 H+ | cytosol | - | k141_200_25 or k141_697_95 | -
Beta-fructofuranosidase | H2O + Alpha,alpha'-Trehalose 6-phosphate ⇌ D-Fructose + D-Glucose 6-phosphate | cytosol | - | k141_738_21 | -
Maltose 6  phosphate glucosidase | H2O + Maltose 6'-phosphate ⇌ D-Glucose 6-phosphate + D-Glucose | cytosol | 3.2.1.122 | k141_200_25 or k141_738_21 | -
Beta-glucosidase | Cellobiose + H2O ⇌ 2 D-Glucose | cytosol | 3.2.1.21, 3.2.1.74 | k141_333_10 or k141_87_7 | -
Glycogen synthase  ADPGlc   4 units | 4 ADPglucose → 4 ADP + Glycogen 4 units linear glucan + 4 H+ | cytosol | - | k141_304_36 | -
1 4 alpha glucan branching enzyme  glyg4n   bglyg4n | Glycogen 4 units linear glucan → Branching glycogen 4 units | cytosol | - | k141_304_33 | -
Glycogen phosphorylase  4 units | Branching glycogen 4 units + 4 Phosphate → 4 D-Glucose 1-phosphate | cytosol | - | k141_304_37 | -
Glycogen debranching enzyme  bglyg4n   glyg4n | Branching glycogen 4 units → Glycogen 4 units linear glucan | cytosol | - | k141_304_34 | -
Glycogen phosphorylase  4 units | Glycogen 4 units linear glucan + 4 Phosphate → 4 D-Glucose 1-phosphate | cytosol | - | k141_304_37 | -
Isoamylase | Branching glycogen 4 units + H2O → Maltotetraose | cytosol | - | k141_304_34 | -
Alpha glucosidase | H2O + Maltose → 2 D-Glucose | cytosol | 3.2.1.20 | k141_1399_12 or k141_1505_2 | -
Maltose phosphorylase | Maltose + Phosphate → Beta D Glucose 1 phosphate + D-Glucose | cytosol | 2.4.1.8 | k141_97_53 | -
PGMT_2 | Beta D Glucose 1 phosphate → D-Glucose 6-phosphate | cytosol | - | k141_97_54 | -
MNXR86162 | Maltose + Phosphate → H2O + Maltose 6'-phosphate | cytosol | - | k141_1054_39 | -